A KEGG organism pathway
Organism: Moraxella sp. K23 (Prokaryotes > Bacteria > other Gammaproteobacteria > Moraxella)
Derived from the reference map by orthology, which does not show that the pathway is active here.
Only part of this genome's gene assignments is listed here.

## Reaction sequence 1 (genes listed for only part of it)
1. L-Glutamate => L-Glutamyl 5-phosphate. ATP + L-Glutamate <=> ADP + L-Glutamyl 5-phosphate (R00239, EC 2.7.2.11). Catalysed by glutamate 5-kinase: proB (MOXK23_06870).
2. L-Glutamyl 5-phosphate => L-Glutamate 5-semialdehyde. Reaction R03313.
3. L-Glutamate 5-semialdehyde <=> (S)-1-Pyrroline-5-carboxylate. L-Glutamate 5-semialdehyde <=> (S)-1-Pyrroline-5-carboxylate + H2O (R03314). Non-enzymatic.
4. (S)-1-Pyrroline-5-carboxylate <=> L-Proline. L-Proline + NADP+ <=> (S)-1-Pyrroline-5-carboxylate + NADPH + H+ (R01251, EC 1.5.1.2). Catalysed by pyrroline-5-carboxylate reductase: proC (MOXK23_02040).

## Further reactions
  (S)-1-Pyrroline-5-carboxylate <=> L-Proline. L-Proline + NAD+ <=> (S)-1-Pyrroline-5-carboxylate + NADH + H+ (R01248, EC 1.5.1.2). Catalysed by pyrroline-5-carboxylate reductase: proC.
  L-Ornithine => Putrescine. L-Ornithine <=> Putrescine + CO2 (R00670, EC 4.1.1.17). Catalysed by ornithine decarboxylase: speF (MOXK23_15780).
  L-1-Pyrroline-3-hydroxy-5-carboxylate => Hydroxyproline. Hydroxyproline + NAD+ <=> L-1-Pyrroline-3-hydroxy-5-carboxylate + NADH + H+ (R03291, EC 1.5.1.2). Catalysed by pyrroline-5-carboxylate reductase: proC.
  L-1-Pyrroline-3-hydroxy-5-carboxylate => Hydroxyproline. Hydroxyproline + NADP+ <=> L-1-Pyrroline-3-hydroxy-5-carboxylate + NADPH + H+ (R03293, EC 1.5.1.2). Catalysed by pyrroline-5-carboxylate reductase: proC.

This pathway is Arginine and proline metabolism - Moraxella sp. K23.
KEGG pathway morx00330
Class: Metabolism > Amino acid metabolism

## Modules complete in this genome
  Proline biosynthesis, glutamate => proline (M00015)
